Pathway: Biosynthesis of secondary metabolites - Paucilactobacillus hokkaidonensis (part 2 of 2)
KEGG pathway lho01110
Organism: Paucilactobacillus hokkaidonensis (Prokaryotes > Bacteria > Bacilli > Paucilactobacillus)
Projected from a reference pathway through KEGG orthologs, so not all of it need apply to this organism.
Only part of this genome's gene assignments is listed here.

Further reactions
- L-Cystathionine <=> L-Homocysteine. L-Cystathionine + H2O <=> L-Homocysteine + Ammonia + Pyruvate (R01286, EC 4.4.1.13). Catalysed by cysteine-S-conjugate beta-lyase: metC (LOOC260_103720), LOOC260_122340; cysteine-S-conjugate beta-lyase: LOOC260_101150.
- L-Homocysteine <=> L-Methionine. 5-Methyltetrahydropteroyltri-L-glutamate + L-Homocysteine <=> Tetrahydropteroyltri-L-glutamate + L-Methionine (R04405, EC 2.1.1.14). Catalysed by 5-methyltetrahydropteroyltriglutamate--homocysteine methyltransferase: LOOC260_121880.
- D-Glycerate <=> 2-Phospho-D-glycerate. D-Glycerate + ATP <=> 2-Phospho-D-glycerate + ADP (R08572, EC 2.7.1.165). Catalysed by glycerate 2-kinase: glxK (LOOC260_120020).
- 2-Phospho-D-glycerate <=> Phosphoenolpyruvate. 2-Phospho-D-glycerate <=> Phosphoenolpyruvate + H2O (R00658, EC 4.2.1.11). Catalysed by enolase 1/2/3: eno (LOOC260_111160), eno (LOOC260_116660).
- 2-Phospho-D-glycerate <=> 3-Phospho-D-glycerate (R01518, EC 5.4.2.11). Catalysed by 2,3-bisphosphoglycerate-dependent phosphoglycerate mutase: LOOC260_102610, LOOC260_104450.
- Ammonia <=> L-Glutamine. L-Glutamine + H2O <=> L-Glutamate + Ammonia (R00256, EC 3.5.1.2, 6.3.5.5). Catalysed by carbamoyl-phosphate synthase large subunit: carB, LOOC260_110990; carbamoyl-phosphate synthase small subunit: carA, LOOC260_110980; phosphoribosylformylglycinamidine synthase subunit PurQ / glutaminase: LOOC260_110850.
- L-Proline <=> (S)-1-Pyrroline-5-carboxylate. L-Proline + NAD+ <=> (S)-1-Pyrroline-5-carboxylate + NADH + H+ (R01248, EC 1.5.1.2). Catalysed by pyrroline-5-carboxylate reductase: LOOC260_104270.
- L-Proline <=> (S)-1-Pyrroline-5-carboxylate. L-Proline + NADP+ <=> (S)-1-Pyrroline-5-carboxylate + NADPH + H+ (R01251, EC 1.5.1.2). Catalysed by pyrroline-5-carboxylate reductase: LOOC260_104270.
- ATP + Glycerol <=> ADP + sn-Glycerol 3-phosphate (R00847, EC 2.7.1.30). Catalysed by glycerol kinase: glpK (LOOC260_110620), LOOC260_120990.
- Phosphatidate <=> CDP-diacylglycerol. CTP + Phosphatidate <=> Diphosphate + CDP-diacylglycerol (R01799, EC 2.7.7.41). Catalysed by phosphatidate cytidylyltransferase: LOOC260_112040.
- Phosphatidate <=> 1-Acyl-sn-glycerol 3-phosphate. Phosphatidate + CoA <=> 1-Acyl-sn-glycerol 3-phosphate + Acyl-CoA (R02241, EC 2.3.1.51). Catalysed by 1-acyl-sn-glycerol-3-phosphate acyltransferase: LOOC260_112130.
- 1,2-Diacyl-sn-glycerol <=> Phosphatidate. ATP + 1,2-Diacyl-sn-glycerol <=> ADP + Phosphatidate (R02240, EC 2.7.1.107). Catalysed by diacylglycerol kinase (ATP): LOOC260_106250.
- ADP <=> ATP. ATP + NDP <=> ADP + Nucleoside triphosphate (R00331, EC 2.7.4.6). Catalysed by nucleoside-diphosphate kinase: LOOC260_103130.
- L-Glutamate 5-semialdehyde <=> L-Glutamyl 5-phosphate. L-Glutamate 5-semialdehyde + Orthophosphate + NADP+ <=> L-Glutamyl 5-phosphate + NADPH + H+ (R03313, EC 1.2.1.41). Catalysed by glutamate-5-semialdehyde dehydrogenase: LOOC260_120610.
- N-Acetyl-L-glutamate 5-semialdehyde <=> N-Acetyl-L-glutamate 5-phosphate. N-Acetyl-L-glutamate 5-semialdehyde + Orthophosphate + NADP+ <=> N-Acetyl-L-glutamate 5-phosphate + NADPH + H+ (R03443, EC 1.2.1.38). Catalysed by N-acetyl-gamma-glutamyl-phosphate reductase: argC (LOOC260_100310).
- sn-Glycerol 3-phosphate <=> Glycerone phosphate. sn-Glycerol 3-phosphate + NAD+ <=> Glycerone phosphate + NADH + H+ (R00842, EC 1.1.1.94). Catalysed by glycerol-3-phosphate dehydrogenase (NAD(P)+): gpsA (LOOC260_116960).
- sn-Glycerol 3-phosphate <=> Glycerone phosphate. sn-Glycerol 3-phosphate + NADP+ <=> Glycerone phosphate + NADPH + H+ (R00844, EC 1.1.1.94). Catalysed by glycerol-3-phosphate dehydrogenase (NAD(P)+): gpsA.
- sn-Glycerol 3-phosphate <=> 1-Acyl-sn-glycerol 3-phosphate. Acyl phosphate + sn-Glycerol 3-phosphate <=> 1-Acyl-sn-glycerol 3-phosphate + Orthophosphate (R12241, EC 2.3.1.275). Catalysed by acyl phosphate:glycerol-3-phosphate acyltransferase: LOOC260_111210.
- D-Ribulose 5-phosphate <=> D-Xylulose 5-phosphate (R01529, EC 5.1.3.1). Catalysed by ribulose-phosphate 3-epimerase: rpe (LOOC260_110360).
- 2-Polyprenyl-6-methoxy-1,4-benzoquinone <=> 2-Polyprenyl-3-methyl-6-methoxy-1,4-benzoquinone. 2-Polyprenyl-6-methoxy-1,4-benzoquinone + S-Adenosyl-L-methionine <=> 2-Polyprenyl-3-methyl-6-methoxy-1,4-benzoquinone + S-Adenosyl-L-homocysteine (R08774). Catalysed by demethylmenaquinone methyltransferase / 2-methoxy-6-polyprenyl-1,4-benzoquinol methylase: ubiE.
- D-Glyceraldehyde 3-phosphate <=> Glycerone phosphate (R01015, EC 5.3.1.1). Catalysed by triosephosphate isomerase (TIM): tpiA (LOOC260_116670).
- D-Glyceraldehyde 3-phosphate <=> 3-Phospho-D-glyceroyl phosphate. D-Glyceraldehyde 3-phosphate + Orthophosphate + NAD+ <=> 3-Phospho-D-glyceroyl phosphate + NADH + H+ (R01061, EC 1.2.1.12). Catalysed by glyceraldehyde 3-phosphate dehydrogenase (phosphorylating): gapA (LOOC260_116760).
- D-Glyceraldehyde 3-phosphate + D-Fructose 6-phosphate <=> D-Erythrose 4-phosphate + D-Xylulose 5-phosphate. D-Fructose 6-phosphate + D-Glyceraldehyde 3-phosphate <=> D-Erythrose 4-phosphate + D-Xylulose 5-phosphate (R01067, EC 2.2.1.1). Catalysed by transketolase: LOOC260_107660.
- D-Glyceraldehyde 3-phosphate + Sedoheptulose 7-phosphate <=> D-Xylulose 5-phosphate + D-Ribose 5-phosphate. Sedoheptulose 7-phosphate + D-Glyceraldehyde 3-phosphate <=> D-Ribose 5-phosphate + D-Xylulose 5-phosphate (R01641, EC 2.2.1.1). Catalysed by transketolase: LOOC260_107660.
- D-Ribose 5-phosphate <=> 5-Phospho-alpha-D-ribose 1-diphosphate. ATP + D-Ribose 5-phosphate <=> AMP + 5-Phospho-alpha-D-ribose 1-diphosphate (R01049, EC 2.7.6.1). Catalysed by ribose-phosphate pyrophosphokinase: LOOC260_103790, LOOC260_113600.
- D-Ribose 5-phosphate <=> D-Ribulose 5-phosphate (R01056, EC 5.3.1.6). Catalysed by ribose 5-phosphate isomerase A: LOOC260_104480, LOOC260_200770.
- D-Glyceraldehyde 3-phosphate + Sedoheptulose 7-phosphate <=> D-Erythrose 4-phosphate + D-Fructose 6-phosphate. Sedoheptulose 7-phosphate + D-Glyceraldehyde 3-phosphate <=> D-Erythrose 4-phosphate + D-Fructose 6-phosphate (R08575, EC 2.2.1.2). Catalysed by transaldolase: talA (LOOC260_111550).
- 2-Oxoadipate <=> Glutaryl-CoA. 2-Oxoadipate + CoA + NAD+ <=> Glutaryl-CoA + CO2 + NADH + H+ (R01933, EC 1.2.1.-). Catalysed by dihydrolipoyl dehydrogenase: pdhD.
- Indole <=> L-Tryptophan. L-Serine + Indole <=> L-Tryptophan + H2O (R00674, EC 4.2.1.20). Catalysed by tryptophan synthase alpha chain: trpA; tryptophan synthase beta chain: trpB.
- 2,3,4,5-Tetrahydrodipicolinate <=> N-Acetyl-L-2-amino-6-oxopimelate. 2,3,4,5-Tetrahydrodipicolinate + Acetyl-CoA + H2O <=> N-Acetyl-L-2-amino-6-oxopimelate + CoA (R04364, EC 2.3.1.89). Catalysed by tetrahydrodipicolinate N-acetyltransferase: dapD (LOOC260_115160).
- Prephenate <=> 3-(4-Hydroxyphenyl)pyruvate. Prephenate + NAD+ <=> 3-(4-Hydroxyphenyl)pyruvate + CO2 + NADH + H+ (R01728, EC 1.3.1.12). Catalysed by prephenate dehydrogenase: LOOC260_120100.
- (S)-Malate <=> Fumarate. (S)-Malate <=> Fumarate + H2O (R01082, EC 4.2.1.2). Catalysed by fumarate hydratase, class II: LOOC260_112550.
- D-Glucose 1-phosphate <=> alpha-D-Glucose 6-phosphate (R00959, EC 5.4.2.2). Catalysed by phosphoglucomutase: pgm (LOOC260_116920).
- alpha-D-Glucose 6-phosphate <=> beta-D-Glucose 6-phosphate (R02739, EC 5.3.1.9). Catalysed by glucose-6-phosphate isomerase: LOOC260_116260.
- beta-D-Glucose 6-phosphate <=> D-Glucono-1,5-lactone 6-phosphate. beta-D-Glucose 6-phosphate + NADP+ <=> D-Glucono-1,5-lactone 6-phosphate + NADPH + H+ (R02736, EC 1.1.1.363, 1.1.1.49). Catalysed by glucose-6-phosphate 1-dehydrogenase: zwf (LOOC260_121010).
- D-Glucono-1,5-lactone 6-phosphate <=> 6-Phospho-D-gluconate. D-Glucono-1,5-lactone 6-phosphate + H2O <=> 6-Phospho-D-gluconate (R02035, EC 3.1.1.31). Catalysed by 6-phosphogluconolactonase: LOOC260_102030, LOOC260_113940, LOOC260_120890.
- 6-Phospho-D-gluconate <=> D-Ribulose 5-phosphate. 6-Phospho-D-gluconate + NADP+ <=> D-Ribulose 5-phosphate + CO2 + NADPH + H+ (R01528, EC 1.1.1.44). Catalysed by 6-phosphogluconate dehydrogenase: pgd (LOOC260_120720), pgd (LOOC260_121020).
- 6-Phospho-D-gluconate <=> D-Ribulose 5-phosphate. 6-Phospho-D-gluconate + NAD+ <=> D-Ribulose 5-phosphate + CO2 + NADH + H+ (R10221, EC 1.1.1.343). Catalysed by 6-phosphogluconate dehydrogenase: pgd.
- beta-D-Glucose 6-phosphate <=> D-Glucono-1,5-lactone 6-phosphate. beta-D-Glucose 6-phosphate + NAD+ <=> D-Glucono-1,5-lactone 6-phosphate + NADH + H+ (R10907, EC 1.1.1.363). Catalysed by glucose-6-phosphate 1-dehydrogenase: zwf.
- alpha-D-Glucose 6-phosphate <=> beta-D-Fructose 6-phosphate (R02740, EC 5.3.1.9). Catalysed by glucose-6-phosphate isomerase: LOOC260_116260.
- alpha-D-Glucose 6-phosphate <=> D-Fructose 6-phosphate (R13199, EC 5.3.1.9). Catalysed by glucose-6-phosphate isomerase: LOOC260_116260.
- D-Glucose 1-phosphate <=> D-Glucose 6-phosphate (R08639, EC 5.4.2.2). Catalysed by phosphoglucomutase: pgm.
- D-Glucose 6-phosphate <=> D-Glucose. ATP + D-Glucose <=> ADP + D-Glucose 6-phosphate (R00299, EC 2.7.1.2). Catalysed by glucokinase: LOOC260_100960, LOOC260_109340.
- D-Gluconic acid <=> 6-Phospho-D-gluconate. ATP + D-Gluconic acid <=> ADP + 6-Phospho-D-gluconate (R01737, EC 2.7.1.12). Catalysed by gluconokinase: LOOC260_106390, LOOC260_120860.
- D-Glucose 6-phosphate <=> D-Fructose 6-phosphate (R00771, EC 5.3.1.9). Catalysed by glucose-6-phosphate isomerase: LOOC260_116260.
- 1D-myo-Inositol 3-phosphate <=> myo-Inositol. 1D-myo-Inositol 3-phosphate + H2O <=> myo-Inositol + Orthophosphate (R01187, EC 3.1.3.25). Catalysed by myo-inositol-1(or 4)-monophosphatase: LOOC260_113420.
- alpha,alpha-Trehalose <=> D-Glucose. alpha,alpha-Trehalose + Orthophosphate <=> D-Glucose + beta-D-Glucose 1-phosphate (R02727, EC 2.4.1.64). Catalysed by alpha,alpha-trehalose phosphorylase: LOOC260_103160.
- L-Homoserine <=> O-Succinyl-L-homoserine. Succinyl-CoA + L-Homoserine <=> CoA + O-Succinyl-L-homoserine (R01777, EC 2.3.1.46). Catalysed by homoserine O-succinyltransferase/O-acetyltransferase: LOOC260_114020.
- L-Threonine <=> 2-Oxobutanoate. L-Threonine <=> 2-Oxobutanoate + Ammonia (R00996, EC 4.3.1.19). Catalysed by threonine dehydratase: LOOC260_119580.
- Penicillin <=> 6-Aminopenicillanate. Penicillin + H2O <=> Carboxylate + 6-Aminopenicillanate (R02170, EC 3.5.1.11). Catalysed by penicillin V amidase: LOOC260_101390.
- Penicillin <=> Penicilloic acid. Penicillin + H2O <=> Penicilloic acid (R06363, EC 3.5.2.6). Catalysed by beta-lactamase class A: LOOC260_104440.
- Aminofructose 6-phosphate <=> Iminoerythrose 4-phosphate. Aminofructose 6-phosphate + D-Ribose 5-phosphate <=> Iminoerythrose 4-phosphate + Sedoheptulose 7-phosphate (R06590, EC 2.2.1.1). Catalysed by transketolase: LOOC260_107660.
- AMP <=> ADP. ATP + AMP <=> 2 ADP (R00127, EC 2.7.4.3). Catalysed by adenylate kinase: adk (LOOC260_105590).
- IMP <=> 1-(5'-Phosphoribosyl)-5-formamido-4-imidazolecarboxamide. IMP + H2O <=> 1-(5'-Phosphoribosyl)-5-formamido-4-imidazolecarboxamide (R01127, EC 3.5.4.10). Catalysed by phosphoribosylaminoimidazolecarboxamide formyltransferase / IMP cyclohydrolase: purH (LOOC260_110900).
- IMP <=> Xanthosine 5'-phosphate. IMP + NAD+ + H2O <=> Xanthosine 5'-phosphate + NADH + H+ (R01130, EC 1.1.1.205). Catalysed by IMP dehydrogenase: LOOC260_102200.
- Xanthosine 5'-phosphate <=> Xanthine. Xanthosine 5'-phosphate + Diphosphate <=> Xanthine + 5-Phospho-alpha-D-ribose 1-diphosphate (R02142, EC 2.4.2.22, 2.4.2.8). Catalysed by hypoxanthine phosphoribosyltransferase: LOOC260_104080; xanthine phosphoribosyltransferase: LOOC260_106150.
- Xanthosine <=> Xanthine. Xanthosine + Orthophosphate <=> Xanthine + alpha-D-Ribose 1-phosphate (R02297, EC 2.4.2.1). Catalysed by purine-nucleoside phosphorylase: deoD (LOOC260_119000).
- L-Asparagine <=> L-Aspartate. L-Asparagine + H2O <=> L-Aspartate + Ammonia (R00485, EC 3.5.1.1). Catalysed by L-asparaginase: ansA (LOOC260_108090).
- L-Asparagine <=> L-Aspartate. ATP + L-Aspartate + L-Glutamine + H2O <=> AMP + Diphosphate + L-Asparagine + L-Glutamate (R00578, EC 6.3.5.4). Catalysed by asparagine synthase (glutamine-hydrolysing): asnB (LOOC260_122600).
- (S)-Lactate <=> Pyruvate. (S)-Lactate + NAD+ <=> Pyruvate + NADH + H+ (R00703, EC 1.1.1.27). Catalysed by L-lactate dehydrogenase: ldhL (LOOC260_104000), hicD (LOOC260_115810), hicD (LOOC260_115820), LOOC260_116780.
- Ethanol <=> Acetaldehyde. Ethanol + NAD+ <=> Acetaldehyde + NADH + H+ (R00754, EC 1.1.1.1). Catalysed by acetaldehyde dehydrogenase / alcohol dehydrogenase: adhE (LOOC260_120500); alcohol dehydrogenase, propanol-preferring: adh (LOOC260_107840), LOOC260_109130.
- 5-Phosphoribosylamine <=> 5-Phospho-alpha-D-ribose 1-diphosphate. 5-Phosphoribosylamine + Diphosphate + L-Glutamate <=> L-Glutamine + 5-Phospho-alpha-D-ribose 1-diphosphate + H2O (R01072, EC 2.4.2.14). Catalysed by amidophosphoribosyltransferase: LOOC260_110870.
- Butanoyl-CoA <=> Crotonoyl-CoA. Butanoyl-CoA + NAD+ <=> Crotonoyl-CoA + NADH + H+ (R01171, EC 1.3.1.44). Catalysed by enoyl-[acyl-carrier protein] reductase / trans-2-enoyl-CoA reductase (NAD+): ter (LOOC260_120310).
- alpha-D-Glucose <=> beta-D-Glucose (R01602, EC 5.1.3.3). Catalysed by aldose 1-epimerase: LOOC260_102840, galM (LOOC260_119240).
- beta-D-Glucose <=> beta-D-Glucose 6-phosphate. ATP + beta-D-Glucose <=> ADP + beta-D-Glucose 6-phosphate (R01600, EC 2.7.1.2). Catalysed by glucokinase: LOOC260_100960, LOOC260_109340.
- Apo-[acyl-carrier protein] <=> Acyl-carrier protein. CoA + Apo-[acyl-carrier protein] <=> Adenosine 3',5'-bisphosphate + Acyl-carrier protein (R01625, EC 2.7.8.7). Catalysed by holo-[acyl-carrier protein] synthase: acpS (LOOC260_103960).
- alpha-D-Glucose <=> alpha-D-Glucose 6-phosphate. ATP + alpha-D-Glucose <=> ADP + alpha-D-Glucose 6-phosphate (R01786, EC 2.7.1.2). Catalysed by glucokinase: LOOC260_100960, LOOC260_109340.
- (S)-3-Hydroxybutanoyl-CoA <=> Acetoacetyl-CoA. (S)-3-Hydroxybutanoyl-CoA + NAD+ <=> Acetoacetyl-CoA + NADH + H+ (R01975, EC 1.1.1.35). Catalysed by 3-hydroxyacyl-CoA dehydrogenase: LOOC260_119260.
- N-Acetylornithine <=> N-Acetyl-L-glutamate 5-semialdehyde. N-Acetylornithine + 2-Oxoglutarate <=> N-Acetyl-L-glutamate 5-semialdehyde + L-Glutamate (R02283, EC 2.6.1.11). Catalysed by acetylornithine/N-succinyldiaminopimelate aminotransferase: argD (LOOC260_100340).
- Bilirubin beta-diglucuronide <=> D-Urobilinogen. Bilirubin beta-diglucuronide + 2 H2O + 3 Reduced acceptor <=> D-Urobilinogen + 2 D-Glucuronate + 3 Acceptor (R04979, EC 3.2.1.31). Catalysed by beta-glucuronidase: LOOC260_120900.
- Prunasin <=> Mandelonitrile. Prunasin + H2O <=> Mandelonitrile + D-Glucose (R02558, EC 3.2.1.21). Catalysed by beta-glucosidase: LOOC260_119160.
- N6-Acetyl-LL-2,6-diaminoheptanedioate <=> LL-2,6-Diaminoheptanedioate. N6-Acetyl-LL-2,6-diaminoheptanedioate + H2O <=> Acetate + LL-2,6-Diaminoheptanedioate (R02733, EC 3.5.1.47). Catalysed by N-acetyldiaminopimelate deacetylase: LOOC260_115150.
- (R,R)-Butane-2,3-diol <=> (R)-Acetoin. (R,R)-Butane-2,3-diol + NAD+ <=> (R)-Acetoin + NADH + H+ (R02946, EC 1.1.1.4). Catalysed by meso-butanediol dehydrogenase / (S,S)-butanediol dehydrogenase / diacetyl reductase: LOOC260_108160, LOOC260_122350.
- Prunasin <=> Amygdalin. Prunasin + D-Glucose <=> Amygdalin + H2O (R02985, EC 3.2.1.21). Catalysed by beta-glucosidase: LOOC260_119160.
- (S)-3-Hydroxybutanoyl-CoA <=> Crotonoyl-CoA. (S)-3-Hydroxybutanoyl-CoA <=> Crotonoyl-CoA + H2O (R03026, EC 4.2.1.150). Catalysed by short-chain-enoyl-CoA hydratase: LOOC260_120340.
- (S,S)-Butane-2,3-diol <=> (S)-Acetoin. (S,S)-Butane-2,3-diol + NAD+ <=> (S)-Acetoin + NADH + H+ (R03707, EC 1.1.1.76). Catalysed by meso-butanediol dehydrogenase / (S,S)-butanediol dehydrogenase / diacetyl reductase: LOOC260_108160, LOOC260_122350.
- 5-Phosphoribosylamine <=> 5'-Phosphoribosylglycinamide. ATP + 5-Phosphoribosylamine + Glycine <=> ADP + Orthophosphate + 5'-Phosphoribosylglycinamide (R04144, EC 6.3.4.13). Catalysed by phosphoribosylamine---glycine ligase: purD (LOOC260_110910).
- 5'-Phosphoribosylglycinamide <=> 5'-Phosphoribosyl-N-formylglycinamide. 10-Formyltetrahydrofolate + 5'-Phosphoribosylglycinamide <=> Tetrahydrofolate + 5'-Phosphoribosyl-N-formylglycinamide (R04325, EC 2.1.2.2). Catalysed by phosphoribosylglycinamide formyltransferase 1: LOOC260_110890.
- 5'-Phosphoribosyl-N-formylglycinamide <=> 2-(Formamido)-N1-(5'-phosphoribosyl)acetamidine. ATP + 5'-Phosphoribosyl-N-formylglycinamide + L-Glutamine + H2O <=> ADP + Orthophosphate + 2-(Formamido)-N1-(5'-phosphoribosyl)acetamidine + L-Glutamate (R04463, EC 6.3.5.3). Catalysed by phosphoribosylformylglycinamidine synthase subunit PurS: LOOC260_110840; phosphoribosylformylglycinamidine synthase subunit PurQ / glutaminase: LOOC260_110850; phosphoribosylformylglycinamidine synthase subunit PurL: LOOC260_110860.
- 2-(Formamido)-N1-(5'-phosphoribosyl)acetamidine <=> Aminoimidazole ribotide. ATP + 2-(Formamido)-N1-(5'-phosphoribosyl)acetamidine <=> ADP + Orthophosphate + Aminoimidazole ribotide (R04208, EC 6.3.3.1). Catalysed by phosphoribosylformylglycinamidine cyclo-ligase: LOOC260_110880.
- Aminoimidazole ribotide <=> 5-Carboxyamino-1-(5-phospho-D-ribosyl)imidazole. ATP + Aminoimidazole ribotide + HCO3- <=> ADP + Orthophosphate + 5-Carboxyamino-1-(5-phospho-D-ribosyl)imidazole (R07404, EC 6.3.4.18). Catalysed by 5-(carboxyamino)imidazole ribonucleotide synthase: LOOC260_106160, LOOC260_110820.
- 5-Carboxyamino-1-(5-phospho-D-ribosyl)imidazole <=> 1-(5-Phospho-D-ribosyl)-5-amino-4-imidazolecarboxylate (R07405, EC 5.4.99.18). Catalysed by 5-(carboxyamino)imidazole ribonucleotide mutase: LOOC260_110810.
- 1-(5-Phospho-D-ribosyl)-5-amino-4-imidazolecarboxylate <=> 1-(5'-Phosphoribosyl)-5-amino-4-(N-succinocarboxamide)-imidazole. ATP + 1-(5-Phospho-D-ribosyl)-5-amino-4-imidazolecarboxylate + L-Aspartate <=> ADP + Orthophosphate + 1-(5'-Phosphoribosyl)-5-amino-4-(N-succinocarboxamide)-imidazole (R04591, EC 6.3.2.6). Catalysed by phosphoribosylaminoimidazole-succinocarboxamide synthase: LOOC260_110830.
- 1-(5'-Phosphoribosyl)-5-amino-4-(N-succinocarboxamide)-imidazole <=> 1-(5'-Phosphoribosyl)-5-amino-4-imidazolecarboxamide. 1-(5'-Phosphoribosyl)-5-amino-4-(N-succinocarboxamide)-imidazole <=> Fumarate + 1-(5'-Phosphoribosyl)-5-amino-4-imidazolecarboxamide (R04559, EC 4.3.2.2). Catalysed by adenylosuccinate lyase: purB (LOOC260_122380).
- 1-(5'-Phosphoribosyl)-5-amino-4-imidazolecarboxamide <=> 1-(5'-Phosphoribosyl)-5-formamido-4-imidazolecarboxamide. 10-Formyltetrahydrofolate + 1-(5'-Phosphoribosyl)-5-amino-4-imidazolecarboxamide <=> Tetrahydrofolate + 1-(5'-Phosphoribosyl)-5-formamido-4-imidazolecarboxamide (R04560, EC 2.1.2.3). Catalysed by phosphoribosylaminoimidazolecarboxamide formyltransferase / IMP cyclohydrolase: purH.
- (2S,3S)-3-Hydroxy-2-methylbutanoyl-CoA <=> 2-Methylacetoacetyl-CoA. (2S,3S)-3-Hydroxy-2-methylbutanoyl-CoA + NAD+ <=> 2-Methylacetoacetyl-CoA + NADH + H+ (R04203, EC 1.1.1.35). Catalysed by 3-hydroxyacyl-CoA dehydrogenase: LOOC260_119260.
- N6-Acetyl-LL-2,6-diaminoheptanedioate <=> N-Acetyl-L-2-amino-6-oxopimelate. N6-Acetyl-LL-2,6-diaminoheptanedioate + 2-Oxoglutarate <=> N-Acetyl-L-2-amino-6-oxopimelate + L-Glutamate (R04467, EC 2.6.1.-). Catalysed by aminotransferase: LOOC260_119310.
- 2-Octaprenyl-6-methoxy-1,4-benzoquinone <=> 2-Octaprenyl-3-methyl-6-methoxy-1,4-benzoquinone. 2-Octaprenyl-6-methoxy-1,4-benzoquinone + S-Adenosyl-L-methionine <=> 2-Octaprenyl-3-methyl-6-methoxy-1,4-benzoquinone + S-Adenosyl-L-homocysteine (R04990). Catalysed by demethylmenaquinone methyltransferase / 2-methoxy-6-polyprenyl-1,4-benzoquinol methylase: ubiE.
- meso-2,3-Butanediol <=> (R)-Acetoin. meso-2,3-Butanediol + NAD+ <=> (R)-Acetoin + NADH + H+ (R10505, EC 1.1.1.-). Catalysed by meso-butanediol dehydrogenase / (S,S)-butanediol dehydrogenase / diacetyl reductase: LOOC260_108160, LOOC260_122350.
- UDP-glucose <=> D-Glucose 1-phosphate. UTP + D-Glucose 1-phosphate <=> Diphosphate + UDP-glucose (R00289, EC 2.7.7.9). Catalysed by UTP--glucose-1-phosphate uridylyltransferase: LOOC260_116950.
- Sucrose <=> D-Fructose. Sucrose + H2O <=> D-Fructose + D-Glucose (R00801, EC 3.2.1.20). Catalysed by alpha-glucosidase: LOOC260_102670, LOOC260_120940.
- Enzyme N6-(dihydrolipoyl)lysine + NAD+ <=> Enzyme N6-(lipoyl)lysine + NADH + H+ (R07618, EC 1.8.1.4). Catalysed by dihydrolipoyl dehydrogenase: pdhD.
- Sinigrin-6-phosphate + H2O <=> Allyl isothiocyanate + Sulfate + D-Glucose 6-phosphate (R13792, EC 3.2.1.86). Catalysed by 6-phospho-beta-glucosidase: bglA (LOOC260_119180).

Other genes on the map
- plsX (LOOC260_110420): phosphate acyltransferase PlsX [K03621; EC 2.3.1.274]

Modules complete in this genome
- Cysteine biosynthesis, serine => cysteine (M00021)
- Tryptophan biosynthesis, chorismate => tryptophan (M00023)
- C10-C20 isoprenoid biosynthesis, bacteria (M00364)
- Histidine biosynthesis, PRPP => histidine (M00026)
- Threonine biosynthesis, aspartate => homoserine => threonine (M00018)
